Butanoate metabolism in an organism or community that the file does not name
Subsystem of GCF_000016525.1-checkpoint (canc1993/cheshire-gapfilling), a genome-scale metabolic model of an organism or community that the file does not name. It holds 3 reactions and 2 genes.
The model file names no subsystems; reactions are grouped by the subsystem or pathway that their identifiers have in BiGG, VMH, KEGG or MetaCyc, so a group may be only a fragment of its pathway.

1. Acetoin dehydrogenase, EC 1.1.1.303
   NAD+ + R Acetoin => H+ + NADH + Diacetyl  (cytosol)
   Genes: WP_048058589.1

2. Acetoin dehydrogenase
   NADP+ + R Acetoin => H+ + NADPH + Diacetyl  (cytosol)
   Genes: WP_048058589.1

3. HCO3 equilibration reaction, EC 4.2.1.1
   CO2 + H2O <=> H+ + Bicarbonate  (cytosol)
   Genes: G_WP_011954368_1 (can also be spontaneous)